AGORA2 Escherichia coli B088: Fructose and mannose metabolism
Organism: Escherichia coli B088
32 reactions and 48 genes.

reaction | equation | compartment | EC | gene rule | PMID
Alditol:NADP+ 1-oxidoreductase | Glycitol + NADP+ <-> Aldose + H+ + NADPH | cytosol | - | WP_001058807.1 | -
Alditol:NAD+ 1-oxidoreductase | Glycitol + NAD+ <-> Aldose + H+ + NADH | cytosol | - | WP_001058807.1 | -
alpha-D-Glucose:NADP+ 1-oxidoreductase | NADP+ + D-glucitol <-> D-glucose + H+ + NADPH | cytosol | - | WP_001058807.1 | -
xylose isomerase | D-glucose <-> D-Fructose | cytosol | 5.3.1.5 | (WP_001149583.1 or ECCG_RS04875) or (WP_000790009.1 or ECCG_RS02670) | -
Hexokinase (D-Fructose:ATP) | ATP + D-Fructose -> ADP + D-Fructose 6-phosphate + H+ | cytosol | 2.7.1.1, 2.7.1.4 | - | -
ADP:D-fructose-6-phosphate 1-phosphotransferase | ADP + D-Fructose 6-phosphate <-> AMP + D-Fructose 1,6-bisphosphate + H+ | cytosol | - | WP_001300603.1 or ECCG_RS03925 or WP_000160872.1 | -
mannitol-1-phosphate 5-dehydrogenase | D-Mannitol 1-phosphate + NAD+ <-> D-Fructose 6-phosphate + H+ + NADH | cytosol | 1.1.1.17 | (WP_071524575.1 or WP_000645424.1 or ECCG_RS04680) or (ECCG_RS04680 or WP_000645424.1 or WP_071524575.1) | -
Mannose-6-Phosphate Isomerase | D-Mannose 6-phosphate <-> D-Fructose 6-phosphate | cytosol | 5.3.1.8 | ECCG_RS14245 or WP_001170701.1 or ECCG_RS12160 | -
sorbitol-6-phosphate dehydrogenase | NAD+ + D-Sorbitol 6-phosphate <-> D-Fructose 6-phosphate + H+ + NADH | cytosol | 1.1.1.140 | ECCG_RS09135 or ECCG_RS09135 | -
Ketohexokinase | ATP + D-Fructose -> ADP + D-Fructose 1-phosphate + H+ | cytosol | 2.7.1.3 | ECCG_RS02890 | -
D-Fructose 1-Phosphate D-Glyceraldehyde-3-Phosphate-Lyase | D-Fructose 1-phosphate <-> Dihydroxyacetone phosphate + D-Glyceraldehyde | cytosol | 4.1.2.13 | ECCG_RS08005 | -
L-fuculose 1-phosphate aldolase | L-Fuculose 1-phosphate <-> Dihydroxyacetone phosphate + (S)-lactaldehyde | cytosol | 4.1.2.17 | ECCG_RS08625 or ECCG_RS06935 | -
Rhamnulose-1-phosphate aldolase | L-Rhamnulose 1-phosphate <-> Dihydroxyacetone phosphate + (S)-lactaldehyde | cytosol | 4.1.2.19 | WP_001179764.1 or ECCG_RS03225 | -
Triokinase | ATP + D-Glyceraldehyde -> ADP + Glyceraldehyde 3-phosphate + H+ | cytosol | 2.7.1.28 | WP_000706355.1 or WP_001299416.1 or ECCG_RS20960 | -
alpha-D-mannosyl-3-phosphoglycerate phosphohydrolase | 2-(alpha-D-Mannosyl)-3-phosphoglycerate + H2O <-> H+ + 2(alpha-D-Mannosyl)-D-glycerate + phosphate | cytosol | - | WP_000213425.1 | -
ATP:erythritol 4-phosphotransferase | ATP + Erythritol <-> ADP + D-Erythritol 4-phosphate | cytosol | - | ECCG_RS03110 or WP_000136788.1 | -
Fructose-2, 6-Bisphosphate 2-Phosphatase | beta-D-fructofuranose 2,6-bisphosphate(4-) + H2O -> D-Fructose 6-phosphate + phosphate | cytosol | 3.1.3.46 | ECCG_RS21120 | -
L-fucose isomerase | L-fucose <-> L-fuculose | cytosol | 5.3.1.25 | WP_000724150.1 or ECCG_RS08615 | -
L-fuculokinase | ATP + L-fuculose -> ADP + L-Fuculose 1-phosphate + H+ | cytosol | 2.7.1.51 | ECCG_RS08610 or WP_000808376.1 | -
Fucokinase | ATP + L-fucose -> ADP + L-Fucose 1-phosphate + H+ | cytosol | 2.7.1.52 | ECCG_RS11615 or WP_000091263.1 | -
Hexokinase (D-Mannose:ATP) | ATP + D-Mannose -> ADP + H+ + D-Mannose 6-phosphate | cytosol | 2.7.1.1, 2.7.1.7 | - | -
Phosphomannomutase | D-Mannose 1-phosphate <-> D-Mannose 6-phosphate | cytosol | 5.4.2.8 | ECCG_RS12165 | -
Mannose-1-Phosphate Guanylyltransferase (GDP) | GDP + H+ + D-Mannose 1-phosphate -> GDP-alpha-D-mannose(2-) + phosphate | cytosol | 2.7.7.22 | ECCG_RS12160 or ECCG_RS12160 | -
GDP-D-Mannose Dehydratase | GDP-alpha-D-mannose(2-) -> GDP-4-dehydro-6-deoxy-alpha-D-mannose(2-) + H2O | cytosol | 4.2.1.47 | ECCG_RS12135 or WP_000048190.1 | -
GDP-L-Fucose Synthase | GDP-4-dehydro-6-deoxy-alpha-D-mannose(2-) + H+ + NADPH -> GDP-L-fucose(2-) + NADP+ | cytosol | 1.1.1.271 | ECCG_RS12140 | -
Alpha-galactosidase (EC 3.2.1.22) | H2O + mannotriose (beta-1,4) <-> D-Galactose + Melibiose | cytosol | 3.2.1.22 | ECCG_RS02250 | -
mannitol 1 phosphatase | H2O + D-Mannitol 1-phosphate -> D-Mannitol + phosphate | cytosol | - | ECCG_RS17630 | -
L-rhamnose isomerase | L-Rhamnose <-> L-Rhamnulose | cytosol | 5.3.1.14 | (ECCG_RS03220 or WP_001307492.1) or (ECCG_RS03220 or WP_001307492.1) | -
rhamnulokinase | ATP + L-Rhamnulose -> ADP + H+ + L-Rhamnulose 1-phosphate | cytosol | 2.7.1.5 | ECCG_RS03215 or WP_000144052.1 | -
salicylaldehyde:NAD+ oxidoreductase | H2O + NAD+ + Salicylaldehyde <-> 2 H+ + NADH + Salicylic acid, o-Hydroxybenzoic acid | cytosol | - | ECCG_RS05550 or WP_000799965.1 or WP_001289165.1 | -
L-sorbose 1-phosphate reductase | NADPH + L-Sorbose 1-phosphate <-> NADP+ + D-Sorbitol 6-phosphate | cytosol | 1.1.1.- | WP_000853221.1 | -
Xylitol:NADP+ oxidoreductase | NADP+ + xylitol <-> H+ + NADPH + aldehydo-D-xylose | cytosol | 1.1.1.179 | WP_001058807.1 | -